One subsystem of Path2Models BMID000000141974, a genome-scale metabolic model of Tolumonas auensis (strain DSM 9187 / TA4): 1 reaction and 5 genes.
The model assigns no subsystems; reactions are grouped by the KEGG pathway of their KEGG reaction, so a group may be only a fragment of its pathway. Arrows are two-way because the pipeline did not curate directions.

reaction | equation | compartment | EC | gene rule | PMID
sedoheptulose-7-phosphate:D-glyceraldehyde-3-phosphate glycolaldehydetransferase | sedoheptulose 7-phosphate(2-) + 1-deoxy-1-imino-D-erythrose 4-phosphate <-> 3-amino-3-deoxy-D-fructose 6-phosphate + D-ribose 5-phosphate | intracellular | 2.2.1.-, 2.2.1.1 | Tola_1256 or Tola_1832 or Tola_1833 or Tola_2164 or Tola_3071 | -

Subsystem: Biosynthesis of ansamycins